De Novo Triacylglycerol Biosynthesis TG(15:0/20:4(5Z,8Z,11Z,14Z)/22:0) (SMP0073796, PW074812)

Organism: Bos taurus
Category: Metabolic

Description
A triglyceride (TG, triacylglycerol, TAG, or triacylglyceride) is an ester derived from glycerol and three fatty acids. Triglycerides are the main constituents of body fat in humans and other animals, as well as vegetable fat. They are also present in the blood to enable the bidirectional transference of adipose fat and blood glucose from the liver, and are a major component of human skin oils (Wikipedia). De novo biosynthesis of triglycerides is also known as the phosphatidic acid pathway, and it is mainly associated with the liver and adipose tissue. All membrane-localized enzymes are coloured dark green in the image. First, dihydroxyacetone phosphate (or glycerone phosphate) from glycolysis is used by the cytosolic enzyme glycerol-3-phosphate dehydrogenase [NAD(+)] to synthesize sn-glycerol 3-phosphate. Second, the mitochondrial outer membrane enzyme glycerol-3-phosphate acyltransferase esterifies an acyl-group to the sn-1 position of sn-glycerol 3-phosphate to form 1-acyl-sn-glycerol 3-phosphate (lysophosphatidic acid or LPA). The next three steps are localized to the endoplasmic reticulum membrane. The enzyme 1-acyl-sn-glycerol-3-phosphate acyltransferase converts LPA into phosphatidic acid (1,2-diacyl-sn-glycerol 3-phosphate) by esterifying an acyl-group to the sn-2 position of the glycerol backbone. Next, magnesium-dependent phosphatidate phosphatase catalyzes the conversion of phosphatidic acid into diacylglycerol. Last, the enzyme diacylglycerol O-acyltransferase synthesizes triacylglycerol from diacylglycerol and a fatty acyl-CoA.

Proteins
Glycerol-3-phosphate dehydrogenase [NAD(+)], cytoplasmic (GPD1, Q5EA88); Dihydroxyacetone phosphate acyltransferase (GNPAT, A4IF87); Lipin 1 (LPIN1, E1BPE8); Diacylglycerol O-acyltransferase 1 (DGAT1, Q8MK44); 1-acyl-sn-glycerol-3-phosphate acyltransferase alpha (AGPAT1, Q95JH2)

Metabolites
Arachidonyl-CoA; Coenzyme A; DG(15:0/20:4(5Z,8Z,11Z,14Z)/0:0); Dihydroxyacetone phosphate; Docosanoyl-CoA; Glycerol 3-phosphate; Hydrogen Ion; LPA(15:0/0:0); NAD; NADH; PA(15:0/20:4(5Z,8Z,11Z,14Z)); Pentadecanoyl-CoA; Phosphate; TG(15:0/20:4(5Z,8Z,11Z,14Z)/22:0); Water

Reactions and transport
1. NADH + Dihydroxyacetone phosphate + Hydrogen Ion => NAD + Glycerol 3-phosphate; catalyst: Glycerol-3-phosphate dehydrogenase [NAD(+)], cytoplasmic (GPD1)
2. Pentadecanoyl-CoA + Glycerol 3-phosphate => Coenzyme A + LPA(15:0/0:0); catalyst: Dihydroxyacetone phosphate acyltransferase (GNPAT)
3. Transport: LPA(15:0/0:0) [Mitochondrial Outer Membrane] => LPA(15:0/0:0) [Endoplasmic Reticulum Membrane]
4. Arachidonyl-CoA + LPA(15:0/0:0) => Coenzyme A + PA(15:0/20:4(5Z,8Z,11Z,14Z)); catalyst: 1-acyl-sn-glycerol-3-phosphate acyltransferase alpha (AGPAT1)
5. Water + PA(15:0/20:4(5Z,8Z,11Z,14Z)) => DG(15:0/20:4(5Z,8Z,11Z,14Z)/0:0) + Phosphate; catalyst: Lipin 1 (LPIN1)
6. DG(15:0/20:4(5Z,8Z,11Z,14Z)/0:0) + Docosanoyl-CoA => Coenzyme A + TG(15:0/20:4(5Z,8Z,11Z,14Z)/22:0); catalyst: Diacylglycerol O-acyltransferase 1 (DGAT1)

Linked pathways
Glycolysis via Dihydroxyacetone phosphate